One carbon pool by folate in Cellvibrio japonicus (strain Ueda107)
Subsystem of Path2Models BMID000000140293, a genome-scale metabolic model of Cellvibrio japonicus (strain Ueda107). It holds 26 reactions and 22 genes.
The model assigns no subsystems; reactions are grouped by the KEGG pathway of their KEGG reaction, so a group may be only a fragment of its pathway. Arrows are two-way because the pipeline did not curate directions.

1. 5,10-Methylenetetrahydrofolate:dUMP C-methyltransferase (MNXR5095_i), EC 2.1.1.45
   (6R)-5,10-methylenetetrahydrofolate + dUMP <-> dTMP + dihydrofolate(2-)  (intracellular)
   Genes: CJA_0468 or MetaCyc_GHIT_468_MONOMER
   KEGG R02101

2. 5,6,7,8-tetrahydrofolate:NAD+ oxidoreductase (MNXR14705_i), EC 1.5.1.3
   H(+) + NADH(2-) + dihydrofolate(2-) <-> (6S)-5,6,7,8-tetrahydrofolate + NAD(+)  (intracellular)
   Genes: CJA_0469
   KEGG R00936

3. dihydrofolate:NAD+ oxidoreductase (MNXR14999_i), EC 1.5.1.3
   H(+) + NADH(2-) + folate <-> dihydrofolate(2-) + NAD(+)  (intracellular)
   Genes: CJA_0469
   KEGG R02235

4. 5,6,7,8-tetrahydrofolate:NADP+ oxidoreductase (MNXR1561_i), EC 1.5.1.3
   H(+) + dihydrofolate(2-) + NADPH <-> NADP(+) + (6S)-5,6,7,8-tetrahydrofolate  (intracellular)
   Genes: CJA_0469 or MetaCyc_GHIT_469_MONOMER
   KEGG R00939

5. dihydrofolate:NADP+ oxidoreductase (MNXR2269_i), EC 1.5.1.3
   H(+) + NADPH + folate <-> dihydrofolate(2-) + NADP(+)  (intracellular)
   Genes: CJA_0469
   KEGG R02236

6. 5-methyltetrahydrofolate:NADP+ oxidoreductase (MNXR3645_i), EC 1.5.1.20, 1.7.99.5
   H(+) + (6R)-5,10-methylenetetrahydrofolate + NADPH <-> 5-methyltetrahydrofolate(2-) + NADP(+)  (intracellular)
   Genes: CJA_0205
   KEGG R01224

7. 5-Methyltetrahydrofolate:L-homocysteine S-methyltransferase (MNXR3495_i), EC 2.1.1.13, 2.1.1.14
   L-methionine zwitterion + (6S)-5,6,7,8-tetrahydrofolate <-> homocysteine zwitterion + 5-methyltetrahydrofolate(2-)  (intracellular)
   Genes: CJA_2542 or CJA_2448 or MetaCyc_GHIT_2533_MONOMER
   KEGG R00946

8. 5-methyltetrahydrofolate:NAD+ oxidoreductase (MNXR3644_i), EC 1.5.1.20
   H(+) + NADH(2-) + (6R)-5,10-methylenetetrahydrofolate <-> 5-methyltetrahydrofolate(2-) + NAD(+)  (intracellular)
   Genes: CJA_0205 or MetaCyc_GHIT_205_MONOMER
   KEGG R07168

9. 5-methyltetrahydrofolate:ferredoxin oxidoreductase (MNXR8683_i), EC 1.5.7.1
   2 H(+) + 2 reduced ferredoxin + (6R)-5,10-methylenetetrahydrofolate <-> 2 oxidized ferredoxin + 5-methyltetrahydrofolate(2-)  (intracellular)
   Genes: CJA_0205 or MetaCyc_GHIT_205_MONOMER
   KEGG R01217

10. Trimethylsulfonium:tetrahydrofolate N-methyltransferase (MNXR15078_i), EC 2.1.1.19
   H(+) + 5-methyltetrahydrofolate(2-) + dimethyl sulfide <-> trimethylsulfonium + (6S)-5,6,7,8-tetrahydrofolate  (intracellular)
   KEGG R02573

11. 10-Formyltetrahydrofolate:5'-phosphoribosylglycinamide formyltransferase (MNXR2551_i), EC 2.1.2.2
   H(+) + N(2)-formyl-N(1)-(5-phospho-D-ribosyl)glycinamide(2-) + (6S)-5,6,7,8-tetrahydrofolate <-> 10-formyltetrahydrofolate(2-) + N(1)-(5-phospho-D-ribosyl)glycinamide(1-)  (intracellular)
   Genes: CJA_1629 or CJA_2747 or MetaCyc_GHIT_1623_MONOMER
   KEGG R04325

12. 10-Formyltetrahydrofolate:5'-phosphoribosyl-5-amino-4-imidazolecarboxamide formyltransferase (MNXR588_i), EC 2.1.2.3
   10-formyltetrahydrofolate(2-) + 5-amino-1-(5-phospho-D-ribosyl)imidazole-4-carboxamide(2-) <-> 5-formamido-1-(5-phospho-D-ribosyl)imidazole-4-carboxamide(2-) + (6S)-5,6,7,8-tetrahydrofolate  (intracellular)
   Genes: CJA_2747 or CJA_1629 or MetaCyc_GHIT_2738_MONOMER
   KEGG R04560

13. 5,10-Methylenetetrahydrofolate:glycine hydroxymethyltransferase (MNXR2619_i), EC 2.1.2.1
   (6R)-5,10-methylenetetrahydrofolate + H2O + glycine <-> L-serine + (6S)-5,6,7,8-tetrahydrofolate  (intracellular)
   Genes: CJA_2703 or CJA_0421 or MetaCyc_GHIT_2694_MONOMER
   KEGG R00945

14. S-aminomethyldihydrolipoylprotein:(6S)-tetrahydrofolate aminomethyltransferase (ammonia-forming) (MNXR55550_i), EC 2.1.2.10
   NH4(+) + dihydrolipoylprotein + (6R)-5,10-methylenetetrahydrofolate <-> (6S)-5,6,7,8-tetrahydrofolate + S(8)-aminomethyldihydrolipoylprotein  (intracellular)
   Genes: CJA_0421 or CJA_2703
   KEGG R04125

15. 10-Formyltetrahydrofolate amidohydrolase (MNXR2317_i), EC 3.5.1.10
   H2O + 10-formyltetrahydrofolate(2-) <-> H(+) + formate + (6S)-5,6,7,8-tetrahydrofolate  (intracellular)
   Genes: CJA_1602 or MetaCyc_GHIT_1596_MONOMER
   KEGG R00944

16. Formate:tetrahydrofolate ligase (ADP-forming) (MNXR2319_i), EC 3.5.4.9, 6.3.4.3
   ATP + formate + (6S)-5,6,7,8-tetrahydrofolate <-> 10-formyltetrahydrofolate(2-) + ADP + phosphate  (intracellular)
   Genes: CJA_1629 or CJA_2747 or MetaCyc_GHIT_1956_MONOMER
   KEGG R00943

17. 5,10-Methenyltetrahydrofolate 5-hydrolase (decyclizing) (MNXR3641_i), EC 3.5.4.9, 6.3.4.3
   H2O + (6R)-5,10-methenyltetrahydrofolate <-> H(+) + 10-formyltetrahydrofolate(2-)  (intracellular)
   Genes: CJA_1964 or MetaCyc_GHIT_1956_MONOMER
   KEGG R01655

18. 10-Formyltetrahydrofolate:L-methionyl-tRNA N-formyltransferase (MNXR55425_i), EC 2.1.2.9
   (6S)-5,6,7,8-tetrahydrofolate + N-formylmethionyl-tRNA(fMet) <-> 10-formyltetrahydrofolate(2-) + Met-tRNA(Met)  (intracellular)
   Genes: CJA_3581
   KEGG R03940

19. R04326 (MNXR15637_i), EC 2.1.2.2
   H2O + N(1)-(5-phospho-D-ribosyl)glycinamide(1-) + (6R)-5,10-methenyltetrahydrofolate <-> 2 H(+) + N(2)-formyl-N(1)-(5-phospho-D-ribosyl)glycinamide(2-) + (6S)-5,6,7,8-tetrahydrofolate  (intracellular)
   Genes: CJA_1629
   KEGG R04326

20. 5,6,7,8-tetrahydrofolate:NAD+ oxidoreductase (MNXR14706_i), EC 1.5.1.3
   2 H(+) + 2 NADH(2-) + folate <-> (6S)-5,6,7,8-tetrahydrofolate + 2 NAD(+)  (intracellular)
   Genes: CJA_0469
   KEGG R00937

21. 5,10-methylenetetrahydrofolate:NAD+ oxidoreductase (MNXR3643_i), EC 1.5.1.15, 1.5.1.5
   (6R)-5,10-methylenetetrahydrofolate + NAD(+) <-> NADH(2-) + (6R)-5,10-methenyltetrahydrofolate  (intracellular)
   Genes: CJA_1964 or MetaCyc_GHIT_1956_MONOMER
   KEGG R01218

22. 5,10-methylenetetrahydrofolate:NADP+ oxidoreductase (MNXR3642_i), EC 1.5.1.5
   (6R)-5,10-methylenetetrahydrofolate + NADP(+) <-> (6R)-5,10-methenyltetrahydrofolate + NADPH  (intracellular)
   Genes: CJA_1964 or MetaCyc_GHIT_1956_MONOMER
   KEGG R01220

23. 5-Formyltetrahydrofolate cyclo-ligase (ADP-forming) (MNXR55443_i), EC 6.3.3.2
   H(+) + ATP + 5-Formyltetrahydrofolate <-> H(+) + (6R)-5,10-methenyltetrahydrofolate + ADP + phosphate  (intracellular)
   Genes: CJA_0289
   KEGG R02301

24. S-Aminomethyldihydrolipoylprotein:(6S)-tetrahydrofolate aminomethyltransferase (ammonia-forming) (MNXR55428_i), EC 2.1.2.10
   H2O + (6R)-5,10-methenyltetrahydrofolate <-> H(+) + 5-Formyltetrahydrofolate  (intracellular)
   Genes: CJA_0421
   KEGG R02300

25. 5,6,7,8-tetrahydrofolate:NADP+ oxidoreductase (MNXR14707_i), EC 1.5.1.3
   2 H(+) + 2 NADPH + folate <-> 2 NADP(+) + (6S)-5,6,7,8-tetrahydrofolate  (intracellular)
   Genes: CJA_0469
   KEGG R00940

26. 5,10-Methylenetetrahydrofolate:D-alanine 2-hydroxymethyltransferase (MNXR14750_i), EC 2.1.2.7
   D-alanine zwitterion + (6R)-5,10-methylenetetrahydrofolate + H2O <-> 2-methylserine zwitterion + (6S)-5,6,7,8-tetrahydrofolate  (intracellular)
   Genes: CJA_0421 or CJA_2703
   KEGG R01225

Genes: CJA_1629, CJA_2747, MetaCyc_GHIT_1623_MONOMER, MetaCyc_GHIT_2738_MONOMER, CJA_0468, MetaCyc_GHIT_468_MONOMER, CJA_2703, CJA_0421, MetaCyc_GHIT_2694_MONOMER, CJA_2542, CJA_2448, MetaCyc_GHIT_2533_MONOMER, CJA_1602, MetaCyc_GHIT_1596_MONOMER, CJA_0469, MetaCyc_GHIT_469_MONOMER, CJA_0205, MetaCyc_GHIT_205_MONOMER, CJA_1964, MetaCyc_GHIT_1956_MONOMER, CJA_0289, CJA_3581